A KEGG organism pathway
Organism: Symmachiella dynata (Prokaryotes > Bacteria > Planctomycetota > Symmachiella)
The steps and any description are KEGG's general ones. This genome's genes are matched to them by orthology.

Reaction sequence 1
Step 1: Pyruvate => (S)-2-Acetolactate. (S)-2-Acetolactate + CO2 <=> 2 Pyruvate (R00226, EC 2.2.1.6). Catalysed by acetolactate synthase I/II/III large subunit: ilvB (Mal52_52630); acetolactate synthase I/III small subunit: ilvH (Mal52_56090).
Step 2: (S)-2-Acetolactate <=> 3-Hydroxy-3-methyl-2-oxobutanoic acid (R05071, EC 1.1.1.86). Catalysed by ketol-acid reductoisomerase: ilvC (Mal52_56080).
Step 3: 3-Hydroxy-3-methyl-2-oxobutanoic acid => (R)-2,3-Dihydroxy-3-methylbutanoate. (R)-2,3-Dihydroxy-3-methylbutanoate + NADP+ <=> 3-Hydroxy-3-methyl-2-oxobutanoic acid + NADPH + H+ (R04440, EC 1.1.1.86). Catalysed by ketol-acid reductoisomerase: ilvC.
  Alternative to steps 2-3: (S)-2-Acetolactate => (R)-2,3-Dihydroxy-3-methylbutanoate. (R)-2,3-Dihydroxy-3-methylbutanoate + NADP+ <=> (S)-2-Acetolactate + NADPH + H+ (R04439, EC 1.1.1.86). Catalysed by ketol-acid reductoisomerase: ilvC.
Step 4: (R)-2,3-Dihydroxy-3-methylbutanoate => 3-Methyl-2-oxobutanoic acid. (R)-2,3-Dihydroxy-3-methylbutanoate <=> 3-Methyl-2-oxobutanoic acid + H2O (R04441, EC 4.2.1.9). Catalysed by dihydroxy-acid dehydratase: ilvD_1 (Mal52_03540).
Step 5: 3-Methyl-2-oxobutanoic acid <=> L-Valine. L-Valine + 2-Oxoglutarate <=> 3-Methyl-2-oxobutanoic acid + L-Glutamate (R01214, EC 2.6.1.42). Catalysed by branched-chain amino acid aminotransferase: ilvE_1 (Mal52_18950), ilvE_2 (Mal52_39650), ilvE_3 (Mal52_47530), dat (Mal52_52530).
Step 6: New starting compound: 2-Oxobutanoate => (S)-2-Aceto-2-hydroxybutanoate. Pyruvate + 2-Oxobutanoate <=> (S)-2-Aceto-2-hydroxybutanoate + CO2 (R08648, EC 2.2.1.6). Catalysed by acetolactate synthase I/II/III large subunit: ilvB; acetolactate synthase I/III small subunit: ilvH.
Step 7: (S)-2-Aceto-2-hydroxybutanoate <=> (R)-3-Hydroxy-3-methyl-2-oxopentanoate (R05069, EC 1.1.1.86). Catalysed by ketol-acid reductoisomerase: ilvC.
Step 8: (R)-3-Hydroxy-3-methyl-2-oxopentanoate => (R)-2,3-Dihydroxy-3-methylpentanoate. (R)-2,3-Dihydroxy-3-methylpentanoate + NADP+ <=> (R)-3-Hydroxy-3-methyl-2-oxopentanoate + NADPH + H+ (R05068, EC 1.1.1.86). Catalysed by ketol-acid reductoisomerase: ilvC.
Step 9: (R)-2,3-Dihydroxy-3-methylpentanoate => (S)-3-Methyl-2-oxopentanoic acid. (R)-2,3-Dihydroxy-3-methylpentanoate <=> (S)-3-Methyl-2-oxopentanoic acid + H2O (R05070, EC 4.2.1.9). Catalysed by dihydroxy-acid dehydratase: ilvD_1.
Step 10: (S)-3-Methyl-2-oxopentanoic acid <=> L-Isoleucine. L-Isoleucine + 2-Oxoglutarate <=> (S)-3-Methyl-2-oxopentanoic acid + L-Glutamate (R02199, EC 2.6.1.42). Catalysed by branched-chain amino acid aminotransferase: ilvE_1, ilvE_2, ilvE_3, dat.

Reaction sequence 2
Step 1: L-Glutamate => N-Acetyl-L-glutamate. Acetyl-CoA + L-Glutamate <=> CoA + N-Acetyl-L-glutamate (R00259, EC 2.3.1.1). Catalysed by amino-acid N-acetyltransferase: argA (Mal52_19570); glutamate N-acetyltransferase / amino-acid N-acetyltransferase: argJ (Mal52_40710).
Step 2: N-Acetyl-L-glutamate => N-Acetyl-L-glutamate 5-phosphate. ATP + N-Acetyl-L-glutamate <=> ADP + N-Acetyl-L-glutamate 5-phosphate (R02649, EC 2.7.2.8). Catalysed by acetylglutamate kinase: argB (Mal52_36590).
Step 3: N-Acetyl-L-glutamate 5-phosphate => N-Acetyl-L-glutamate 5-semialdehyde. N-Acetyl-L-glutamate 5-semialdehyde + Orthophosphate + NADP+ <=> N-Acetyl-L-glutamate 5-phosphate + NADPH + H+ (R03443, EC 1.2.1.38). Catalysed by N-acetyl-gamma-glutamyl-phosphate reductase: argC (Mal52_51800).
Step 4: N-Acetyl-L-glutamate 5-semialdehyde => N-Acetylornithine. N-Acetylornithine + 2-Oxoglutarate <=> N-Acetyl-L-glutamate 5-semialdehyde + L-Glutamate (R02283, EC 2.6.1.11). Catalysed by acetylornithine/N-succinyldiaminopimelate aminotransferase: argD (Mal52_36600).
Step 5: N-Acetylornithine => L-Ornithine. N-Acetylornithine + H2O <=> Acetate + L-Ornithine (R00669, EC 3.5.1.16). Catalysed by acetylornithine deacetylase: argE_2 (Mal52_26800). Alternatively: N-Acetylornithine + L-Glutamate <=> L-Ornithine + N-Acetyl-L-glutamate (R02282, EC 2.3.1.35). Catalysed by glutamate N-acetyltransferase / amino-acid N-acetyltransferase: argJ.

Reaction sequence 3
Step 1: Oxaloacetate + Acetyl-CoA => Citrate. Citrate + CoA <=> Acetyl-CoA + H2O + Oxaloacetate (R00351, EC 2.3.3.1, 2.3.3.5). Catalysed by citrate synthase: gltA2 (Mal52_00570); 2-methylcitrate synthase: citZ_1 (Mal52_24670), citZ_2 (Mal52_54610).
Step 2: Citrate => Isocitrate. Citrate <=> cis-Aconitate + H2O (R01325, EC 4.2.1.3). Catalysed by aconitate hydratase A / 2-methylisocitrate dehydratase: acn (Mal52_21950). Then: Isocitrate <=> cis-Aconitate + H2O (R01900, EC 4.2.1.3). Catalysed by aconitate hydratase A / 2-methylisocitrate dehydratase: acn. Alternatively: Citrate <=> Isocitrate (R01324, EC 4.2.1.3). Catalysed by aconitate hydratase A / 2-methylisocitrate dehydratase: acn.
Step 3: Isocitrate => 2-Oxoglutarate. Isocitrate + NAD+ <=> 2-Oxoglutarate + CO2 + NADH + H+ (R00709, EC 1.1.1.41). Catalysed by isocitrate dehydrogenase (NAD+): hicd (Mal52_23260), icd (Mal52_56040).

Reaction sequence 4
Step 1: 3-Methyl-2-oxobutanoic acid + Acetyl-CoA => alpha-Isopropylmalate. alpha-Isopropylmalate + CoA <=> Acetyl-CoA + 3-Methyl-2-oxobutanoic acid + H2O (R01213, EC 2.3.3.13). Catalysed by 2-isopropylmalate synthase: leuA_1 (Mal52_27350), leuA_2 (Mal52_56500).
Step 2: alpha-Isopropylmalate => (2R,3S)-3-Isopropylmalate. alpha-Isopropylmalate <=> 2-Isopropylmaleate + H2O (R03968, EC 4.2.1.33). Catalysed by 3-isopropylmalate/(R)-2-methylmalate dehydratase large subunit: leuC (Mal52_21230); 3-isopropylmalate/(R)-2-methylmalate dehydratase small subunit: leuD (Mal52_21220). Then: (2R,3S)-3-Isopropylmalate <=> 2-Isopropylmaleate + H2O (R04001, EC 4.2.1.33). Catalysed by 3-isopropylmalate/(R)-2-methylmalate dehydratase large subunit: leuC; 3-isopropylmalate/(R)-2-methylmalate dehydratase small subunit: leuD.
Step 3: (2R,3S)-3-Isopropylmalate => 4-Methyl-2-oxopentanoate. (2R,3S)-3-Isopropylmalate + NAD+ <=> (2S)-2-Isopropyl-3-oxosuccinate + NADH + H+ (R04426, EC 1.1.1.85). Catalysed by 3-isopropylmalate dehydrogenase: leuB (Mal52_00590). Then: 4-Methyl-2-oxopentanoate + CO2 <=> (2S)-2-Isopropyl-3-oxosuccinate (R01652). Non-enzymatic.

Reaction sequence 5
Step 1: L-Aspartate => 4-Phospho-L-aspartate. ATP + L-Aspartate <=> ADP + 4-Phospho-L-aspartate (R00480, EC 2.7.2.4). Catalysed by aspartate kinase: lysC (Mal52_28620).
Step 2: 4-Phospho-L-aspartate => L-Aspartate 4-semialdehyde. L-Aspartate 4-semialdehyde + Orthophosphate + NADP+ <=> 4-Phospho-L-aspartate + NADPH + H+ (R02291, EC 1.2.1.11). Catalysed by aspartate-semialdehyde dehydrogenase: asd2 (Mal52_17610).
Step 3: L-Aspartate 4-semialdehyde => L-2,4-Diaminobutanoate. L-Glutamate + L-Aspartate 4-semialdehyde <=> 2-Oxoglutarate + L-2,4-Diaminobutanoate (R06977, EC 2.6.1.76). Catalysed by diaminobutyrate-2-oxoglutarate transaminase: ectB (Mal52_58540).
Step 4: L-2,4-Diaminobutanoate => N(gamma)-Acetyldiaminobutyrate. L-2,4-Diaminobutanoate + Acetyl-CoA <=> N(gamma)-Acetyldiaminobutyrate + CoA (R06978, EC 2.3.1.178). Catalysed by L-2,4-diaminobutyric acid acetyltransferase: ectA (Mal52_58530).
Step 5: N(gamma)-Acetyldiaminobutyrate => Ectoine. N(gamma)-Acetyldiaminobutyrate <=> H2O + Ectoine (R06979, EC 4.2.1.108). Catalysed by L-ectoine synthase: ectC (Mal52_58550).

Reaction sequence 6
Step 1: Pyruvate + Thiamin diphosphate => 2-(alpha-Hydroxyethyl)thiamine diphosphate. Pyruvate + Thiamin diphosphate <=> 2-(alpha-Hydroxyethyl)thiamine diphosphate + CO2 (R00014, EC 1.2.4.1, 2.2.1.6). Catalysed by pyruvate dehydrogenase E1 component: aceE (Mal52_33710); acetolactate synthase I/II/III large subunit: ilvB; acetolactate synthase I/III small subunit: ilvH.
Step 2: 2-(alpha-Hydroxyethyl)thiamine diphosphate + Enzyme N6-(lipoyl)lysine <=> [Dihydrolipoyllysine-residue acetyltransferase] S-acetyldihydrolipoyllysine + Thiamin diphosphate (R03270, EC 1.2.4.1). Catalysed by pyruvate dehydrogenase E1 component: aceE.
Step 3: [Dihydrolipoyllysine-residue acetyltransferase] S-acetyldihydrolipoyllysine => Acetyl-CoA + Enzyme N6-(dihydrolipoyl)lysine. Acetyl-CoA + Enzyme N6-(dihydrolipoyl)lysine <=> CoA + [Dihydrolipoyllysine-residue acetyltransferase] S-acetyldihydrolipoyllysine (R02569, EC 2.3.1.12). Catalysed by pyruvate dehydrogenase E2 component (dihydrolipoyllysine-residue acetyltransferase): aceF (Mal52_33720).
  Alternative to steps 1-3: Pyruvate => Acetyl-CoA. Pyruvate + CoA + NAD+ <=> Acetyl-CoA + CO2 + NADH + H+ (R00209, EC 1.2.1.104). Catalysed by pyruvate dehydrogenase E1 component: aceE; dihydrolipoyl dehydrogenase: lpd (Mal52_17230), lpdA (Mal52_33730); pyruvate dehydrogenase E2 component (dihydrolipoyllysine-residue acetyltransferase): aceF. Alternatively: 2 Reduced ferredoxin + Acetyl-CoA + CO2 + 2 H+ <=> 2 Oxidized ferredoxin + Pyruvate + CoA (R01196, EC 1.2.7.1, 1.2.7.11). Catalysed by pyruvate ferredoxin oxidoreductase beta subunit: porB (Mal52_23630); 2-oxoglutarate/2-oxoacid ferredoxin oxidoreductase subunit alpha: korA (Mal52_52080); 2-oxoglutarate/2-oxoacid ferredoxin oxidoreductase subunit beta: korB (Mal52_52070); pyruvate-ferredoxin/flavodoxin oxidoreductase: porB (Mal52_23630), nifJ (Mal52_23640). Alternatively: Pyruvate + CoA + Oxidized flavodoxin <=> Acetyl-CoA + CO2 + Reduced flavodoxin (R10866, EC 1.2.8.1). Catalysed by pyruvate-ferredoxin/flavodoxin oxidoreductase: porB, nifJ.
Step 4: Enzyme N6-(dihydrolipoyl)lysine => Enzyme N6-(lipoyl)lysine. Enzyme N6-(dihydrolipoyl)lysine + NAD+ <=> Enzyme N6-(lipoyl)lysine + NADH + H+ (R07618, EC 1.8.1.4). Catalysed by dihydrolipoyl dehydrogenase: lpd, lpdA.

Reaction sequence 7 (genes listed for only part of it)
Step 1: Pyruvate => (R)-2-Methylmalate. Reaction R07399. No gene is listed for this step.
Step 2: (R)-2-Methylmalate => 2-Methylmaleate. (R)-2-Methylmalate <=> 2-Methylmaleate + H2O (R03896, EC 4.2.1.35). Catalysed by 3-isopropylmalate/(R)-2-methylmalate dehydratase large subunit: leuC; 3-isopropylmalate/(R)-2-methylmalate dehydratase small subunit: leuD.
Step 3: 2-Methylmaleate => D-erythro-3-Methylmalate. 2-Methylmaleate + H2O <=> D-erythro-3-Methylmalate (R03898, EC 4.2.1.35). Catalysed by 3-isopropylmalate/(R)-2-methylmalate dehydratase large subunit: leuC; 3-isopropylmalate/(R)-2-methylmalate dehydratase small subunit: leuD.
Step 4: D-erythro-3-Methylmalate => 2-Oxobutanoate. 2-Oxobutanoate + CO2 + NADH + H+ <=> D-erythro-3-Methylmalate + NAD+ (R00994, EC 1.1.1.85). Catalysed by 3-isopropylmalate dehydrogenase: leuB.

Further reactions
  Links 2-Oxoglutarate + L-Phenylalanine and L-Glutamate + Phenylpyruvate. L-Phenylalanine + 2-Oxoglutarate <=> Phenylpyruvate + L-Glutamate (R00694, EC 2.6.1.1). Catalysed by aspartate aminotransferase: Mal52_34310, Mal52_48440.
  Links 2-Oxoglutarate + L-Tyrosine and L-Glutamate + 3-(4-Hydroxyphenyl)pyruvate. L-Tyrosine + 2-Oxoglutarate <=> 3-(4-Hydroxyphenyl)pyruvate + L-Glutamate (R00734, EC 2.6.1.1). Catalysed by aspartate aminotransferase: Mal52_34310, Mal52_48440.
  2-Oxoglutarate => Succinyl-CoA. 2 Reduced ferredoxin + Succinyl-CoA + CO2 + 2 H+ <=> 2 Oxidized ferredoxin + 2-Oxoglutarate + CoA (R01197, EC 1.2.7.11, 1.2.7.3). Catalysed by 2-oxoglutarate/2-oxoacid ferredoxin oxidoreductase subunit alpha: korA; 2-oxoglutarate/2-oxoacid ferredoxin oxidoreductase subunit beta: korB.
  2-Oxoglutarate => Succinyl-CoA. 2-Oxoglutarate + CoA + NAD+ <=> Succinyl-CoA + CO2 + NADH + H+ (R08549, EC 1.2.1.105). Catalysed by 2-oxoglutarate dehydrogenase E1 component: sucA (Mal52_55760); dihydrolipoyl dehydrogenase: lpd, lpdA; 2-oxoglutarate dehydrogenase E2 component (dihydrolipoamide succinyltransferase): sucB (Mal52_17290).
  2-Oxoadipate => Glutaryl-CoA. 2-Oxoadipate + CoA + NAD+ <=> Glutaryl-CoA + CO2 + NADH + H+ (R01933, EC 1.2.1.-). Catalysed by dihydrolipoyl dehydrogenase: lpd, lpdA; 2-oxoglutarate dehydrogenase E2 component (dihydrolipoamide succinyltransferase): sucB.
  2-Oxoadipate <=> L-2-Aminoadipate. L-2-Aminoadipate + 2-Oxoglutarate <=> 2-Oxoadipate + L-Glutamate (R01939, EC 2.6.1.39). Catalysed by 2-aminoadipate transaminase: lysN (Mal52_15990).
  3-Methyl-2-oxobutanoic acid => 2-Methylpropanoyl-CoA. 3-Methyl-2-oxobutanoic acid + CoA + NAD+ <=> 2-Methylpropanoyl-CoA + CO2 + NADH + H+ (R01210, EC 1.2.1.25). Catalysed by dihydrolipoyl dehydrogenase: lpd, lpdA.
  2-Oxobutanoate => Propanoyl-CoA. 2 Oxidized ferredoxin + 2-Oxobutanoate + CoA <=> 2 Reduced ferredoxin + Propanoyl-CoA + CO2 + 2 H+ (R01199, EC 1.2.7.1). Catalysed by pyruvate ferredoxin oxidoreductase beta subunit: porB.
  2-Oxobutanoate <=> (S)-2-Aminobutanoate. (S)-2-Aminobutanoate + 2-Oxoglutarate <=> 2-Oxobutanoate + L-Glutamate (R10991, EC 2.6.1.42). Catalysed by branched-chain amino acid aminotransferase: ilvE_1, ilvE_2, ilvE_3, dat.
  (S)-3-Methyl-2-oxopentanoic acid => (S)-2-Methylbutanoyl-CoA. (S)-3-Methyl-2-oxopentanoic acid + CoA + NAD+ <=> (S)-2-Methylbutanoyl-CoA + CO2 + NADH + H+ (R03171, EC 1.2.1.25). Catalysed by dihydrolipoyl dehydrogenase: lpd, lpdA.
  Oxaloacetate <=> L-Aspartate. L-Aspartate + 2-Oxoglutarate <=> Oxaloacetate + L-Glutamate (R00355, EC 2.6.1.1). Catalysed by aspartate aminotransferase: Mal52_34310, Mal52_48440.
  alpha-Isopropylmalate => (2R,3S)-3-Isopropylmalate. (2R,3S)-3-Isopropylmalate <=> alpha-Isopropylmalate (R10170, EC 4.2.1.33). Catalysed by 3-isopropylmalate/(R)-2-methylmalate dehydratase large subunit: leuC; 3-isopropylmalate/(R)-2-methylmalate dehydratase small subunit: leuD.
  (2R,3S)-3-Isopropylmalate => 4-Methyl-2-oxopentanoate. (2R,3S)-3-Isopropylmalate + NAD+ <=> 4-Methyl-2-oxopentanoate + CO2 + NADH + H+ (R10052, EC 1.1.1.85). Catalysed by 3-isopropylmalate dehydrogenase: leuB.
  4-Methyl-2-oxopentanoate <=> L-Leucine. L-Leucine + 2-Oxoglutarate <=> 4-Methyl-2-oxopentanoate + L-Glutamate (R01090, EC 2.6.1.42). Catalysed by branched-chain amino acid aminotransferase: ilvE_1, ilvE_2, ilvE_3, dat.
  4-Methyl-2-oxopentanoate => 3-Methylbutanoyl-CoA. 4-Methyl-2-oxopentanoate + CoA + NAD+ <=> 3-Methylbutanoyl-CoA + CO2 + NADH + H+ (R01651, EC 1.2.1.25). Catalysed by dihydrolipoyl dehydrogenase: lpd, lpdA.
  L-Alanine <=> Pyruvate. L-Alanine + Glyoxylate <=> Pyruvate + Glycine (R00369, EC 2.6.1.44, 2.6.1.-). Catalysed by alanine-glyoxylate transaminase / serine-glyoxylate transaminase / serine-pyruvate transaminase: pucG (Mal52_08520); 2-aminoadipate transaminase: lysN.
  2-(2'-Methylthio)ethylmalic acid <=> 3-(2'-Methylthio)ethylmalic acid (R08620, EC 4.2.1.170). Catalysed by 3-isopropylmalate/(R)-2-methylmalate dehydratase large subunit: leuC.
  Links 2-Oxo-5-methylthiopentanoic acid and Homomethionine. 2-Oxo-5-methylthiopentanoic acid + L-Amino acid <=> Homomethionine + 2-Oxo acid (R08622, EC 2.6.1.-). Catalysed by branched-chain amino acid aminotransferase: ilvE_1, ilvE_2, ilvE_3, dat.
  2-(3'-Methylthio)propylmalic acid <=> 3-(3'-Methylthio)propylmalic acid (R08624, EC 4.2.1.170). Catalysed by 3-isopropylmalate/(R)-2-methylmalate dehydratase large subunit: leuC.
  Links 2-Oxo-6-methylthiohexanoic acid and Dihomomethionine. 2-Oxo-6-methylthiohexanoic acid + L-Amino acid <=> Dihomomethionine + 2-Oxo acid (R08626, EC 2.6.1.-). Catalysed by branched-chain amino acid aminotransferase: ilvE_1, ilvE_2, ilvE_3, dat.
  2-(4'-Methylthio)butylmalic acid <=> 3-(4'-Methylthio)butylmalic acid (R08628, EC 4.2.1.170). Catalysed by 3-isopropylmalate/(R)-2-methylmalate dehydratase large subunit: leuC.
  2-(5'-Methylthio)pentylmalic acid <=> 3-(5'-Methylthio)pentylmalic acid (R08634, EC 4.2.1.170). Catalysed by 3-isopropylmalate/(R)-2-methylmalate dehydratase large subunit: leuC.
  2-(6'-Methylthio)hexylmalic acid <=> 3-(6'-Methylthio)hexylmalic acid (R08641, EC 4.2.1.170). Catalysed by 3-isopropylmalate/(R)-2-methylmalate dehydratase large subunit: leuC.
  2-(7'-Methylthio)heptylmalic acid <=> 3-(7'-Methylthio)heptylmalic acid (R08645, EC 4.2.1.170). Catalysed by 3-isopropylmalate/(R)-2-methylmalate dehydratase large subunit: leuC.

This pathway is 2-Oxocarboxylic acid metabolism - Symmachiella dynata.
KEGG pathway sdyn01210
Class: Pathway map

2-Oxocarboxylic acids, also called 2-oxo acids and alpha-keto acids, are the most elementary set of metabolites that includes pyruvate (2-oxopropanoate), 2-oxobutanoate, oxaloacetate (2-oxosuccinate) and 2-oxoglutarate. This diagram illustrates the architecture of chain extension and modification reaction modules for 2-oxocarboxylic acids. The chain extension module RM001 is a tricarboxylic pathway where acetyl-CoA derived carbon is used to extend the chain length by one. The chain modification modules RM002 (including RM032) and RM033, together with a reductive amination step (RC00006 or RC00036), generate basic and branched-chain amino acids, respectively. The modification module RM030 is used in the biosynthesis of glucosinolates, a class of plant secondary metabolites, for conversion to oxime followed by addition of thio-glucose moiety. Furthermore, the chain extension from 2-oxoadipate to 2-oxosuberate is followed by coenzyme B biosynthesis in methonogenic archaea.

Modules complete in this genome
  Valine/isoleucine biosynthesis, pyruvate => valine / 2-oxobutanoate => isoleucine (M00019)
  Ornithine biosynthesis, glutamate => ornithine (M00028)
  Ectoine biosynthesis, aspartate => ectoine (M00033)
  Citrate cycle, first carbon oxidation, oxaloacetate => 2-oxoglutarate (M00010)
  Citrate cycle, second carbon oxidation, 2-oxoglutarate => oxaloacetate (M00011)
  Leucine biosynthesis, 2-oxoisovalerate => 2-oxoisocaproate (M00432)
  Pyruvate oxidation, pyruvate => acetyl-CoA (M00307)
